# Cationic antimicrobial peptide (CAMP) resistance - Pseudomonas sp. CCOS 191
KEGG pathway psec01503
Organism: Pseudomonas sp. CCOS 191 (Prokaryotes > Bacteria > other Gammaproteobacteria > Pseudomonas)
Derived from the reference map by orthology, which does not show that the pathway is active here.
Class: Human Diseases > Drug resistance: antimicrobial

Cationic antimicrobial peptides (CAMPs) play an important role in host defense against microbial infection and are key components of the innate immune response. These are found among all classes of life ranging from prokaryotes to humans. In addition to the natural peptides, thousands of synthetic variants have been produced. CAMPs weaken the integrity of the bacterial inner and outer membranes and subsequently kill bacterial cells. On the other hand, bacteria have developed a number of mechanisms against CAMPs. These resistance mechanisms include decreased affinity to CAMPs by substitution of anionic cell surface constituents with cationic molecules; biosynthesis and crosslinking of cell envelope components; external trapping mechanisms that bind or neutralize the CAMPs by direct secretion of proteins, or the release of CAMPs binding molecules from the host cell surface; membrane efflux pumps; and production of peptidases.

[Interactions and regulation (reference wiring, genes placed by orthology)]
  C18G peptide activates CCOS191_1284 [phoQ].
  CCOS191_1284 [phoQ] activates phoP.
  aprA inhibits LL-37.
  cpxR induces expression of CCOS191_0590 [amiABC], CCOS191_4172 [degP], dsbA and ppiA.
  ttgA/acrE1/CCOS191_4318 [acrA] binds ttgB2/ttgB1/CCOS191_4319 [acrB].
  The complex of ttgA/acrE1/CCOS191_4318 [acrA] + ttgB2/ttgB1/CCOS191_4319 [acrB] binds CCOS191_3731 [tolC]/CCOS191_3218 [tolC]/CCOS191_0563 [tolC].
  lpxA activates KDO2-lipid A.

[Genes]
  CCOS191_1284: sensor histidine kinase [K07637; EC 2.7.13.3]
  phoP (CCOS191_1283): Virulence transcriptional regulatory protein PhoP [K07660]
  eptA (CCOS191_3984): Phosphoethanolamine transferase EptA [K03760; EC 2.7.8.43]
  aprA (CCOS191_3824): Serralysin [K01406; EC 3.4.24.40]
  cpxR (CCOS191_1408): Transcriptional regulatory protein CpxR [K07662]
  CCOS191_0590: N-acetylmuramoyl-L-alanine amidase [K01448; EC 3.5.1.28]
  CCOS191_4172: putative periplasmic serine endoprotease DegP-like [K04771; EC 3.4.21.107]
  dsbA (CCOS191_0084): Thiol:disulfide interchange protein DsbA [K03673; EC 1.8.4.15]
  ppiA (CCOS191_3921): Peptidyl-prolyl cis-trans isomerase A [K03767; EC 5.2.1.8]
  ttgA (CCOS191_4262): putative efflux pump periplasmic linker TtgA [K03585]
  CCOS191_4318: RND transporter [K03585]
  acrE1 (CCOS191_2128): Acriflavine resistance protein E [K03585]
  ttgB2 (CCOS191_4263): putative efflux pump membrane transporter TtgB [K18138]
  CCOS191_4319: putative transporter [K18138]
  ttgB1 (CCOS191_2127): Toluene efflux pump membrane transporter TtgB [K18138]
  CCOS191_3731: channel protein TolC [K12340]
  CCOS191_3218: channel protein TolC [K12340]
  CCOS191_0563: channel protein TolC [K12340]
  lpxA (CCOS191_1128): Acyl-[acyl-carrier-protein]-UDP-N-acetylglucosamine O-acyltransferase [K00677; EC 2.3.1.129]
  CCOS191_4090: membrane protein [K14205; EC 2.3.2.3]
